KBase model GCF_000022145.1: Inositol phosphate metabolism
Organism: Anaeromyxobacter dehalogenans 2CP-1
3 reactions and 3 genes.
The model file names no subsystems; reactions are grouped by the subsystem or pathway that their identifiers have in BiGG, VMH, KEGG or MetaCyc, so a group may be only a fragment of its pathway.

1. 1D-myo-Inositol 1-phosphate phosphohydrolase (rxn00881_c0), EC 3.1.3.25
   H2O + Inositol 1-phosphate => Phosphate + L-Inositol  (cytosol)
   Genes: A2CP1_RS17820
   KEGG R01185

2. myo-Inositol-1-phosphate synthase (rxn00609_c0)
   Inositol 1-phosphate <=> D-glucose-6-phosphate  (cytosol)
   Genes: A2CP1_RS21655 and A2CP1_RS12185

3. 1D-myo-Inositol 4-phosphate phosphohydrolase (rxn00882_c0), EC 3.1.3.25
   H2O + Inositol 4-phosphate => Phosphate + L-Inositol  (cytosol)
   Genes: A2CP1_RS17820
   KEGG R01186